Clostridium_perfringens_ATCC_13124_SEED_model (Waschina/gapseqEval): Porphyrin and chlorophyll metabolism
Organism: Clostridium perfringens ATCC 13124
30 reactions and 13 genes.
The model file names no subsystems; reactions are grouped by the subsystem or pathway that their identifiers have in BiGG, VMH, KEGG or MetaCyc, so a group may be only a fragment of its pathway.

1. ATP:cob(I)yrinic acid-a,c-diamide Cobeta-adenosyltransferase (rxn03535_c0), EC 2.5.1.17
   ATP + H+ + Cob(I)yrinate diamide <-> Triphosphate + Adenosyl cobyrinate diamide  (cytosol_0)
   Genes: fig|195103.10.peg.2104

2. ATP:cobinamide Cobeta-adenosyltransferase (rxn05029_c0), EC 2.5.1.17
   ATP + H+ + Cobinamide <-> Triphosphate + Adenosyl cobinamide  (cytosol_0)
   Genes: fig|195103.10.peg.2104

3. Adenosyl cobinamide kinase (rxn03536_c0), EC 2.7.1.156
   ATP + Adenosyl cobinamide <-> ADP + H+ + Adenosyl cobinamide phosphate  (cytosol_0)
   Genes: fig|195103.10.peg.1246

4. adenosylcobyric acid:(R)-1-aminopropan-2-yl phosphate ligase (rxn04384_c0), EC 6.3.1.10
   ATP + (R)-1-Aminopropan-2-yl phosphate + Adenosylcobyric acid <-> ADP + Phosphate + H+ + Adenosyl cobinamide phosphate  (cytosol_0)
   Genes: fig|195103.10.peg.1250

5. Adenosyl cobinamide phosphate guanyltransferase (rxn03537_c0), EC 2.7.7.62
   GTP + Adenosyl cobinamide phosphate <-> PPi + H+ + Adenosylcobinamide-GDP  (cytosol_0)
   Genes: fig|195103.10.peg.1246

6. Adenosylcobalamin 5'-phosphate synthase (rxn03538_c0), EC 2.7.8.26
   alpha-Ribazole + Adenosylcobinamide-GDP <-> H+ + GMP + Calomide  (cytosol_0)
   Genes: fig|195103.10.peg.1247

7. rxn04413 (rxn04413_c0), EC 2.7.1.156
   GTP + Adenosyl cobinamide <-> GDP + H+ + Adenosyl cobinamide phosphate  (cytosol_0)
   Genes: fig|195103.10.peg.1246

8. adenosylcobyric acid:(R)-1-aminopropan-2-ol ligase (ADP-forming) (rxn05054_c0), EC 6.3.1.10
   ATP + 1-Aminopropan-2-ol + Adenosylcobyric acid <-> ADP + Phosphate + H+ + Adenosyl cobinamide  (cytosol_0)
   Genes: fig|195103.10.peg.1250

9. adenosylcobyric acid synthase (glutamine-hydrolysing) (rxn03540_c0), EC 6.3.5.10
   4 H2O + 4 ATP + 4 L-Glutamine + Adenosyl cobyrinate diamide <-> 4 ADP + 4 Phosphate + 4 L-Glutamate + 4 H+ + Adenosylcobyric acid  (cytosol_0)
   Genes: fig|195103.10.peg.1257

10. L-Glutamate:tRNA(Glu) ligase (AMP-forming) (rxn06937_c0), EC 6.1.1.17, 6.1.1.24
   ATP + L-Glutamate + tRNA-Glu -> PPi + AMP + H+ + L-Glutamyl-tRNA-Glu  (cytosol_0)
   Genes: fig|195103.10.peg.1211

11. L glutamate semialdehyde NADP plus oxidoreductaseL glutamyl tRNAGlu forming (rxn06591_c0), EC 1.2.1.70
   NADPH + H+ + L-Glutamyl-tRNA-Glu <-> NADP + L-Glutamate1-semialdehyde + tRNA-Glu  (cytosol_0)
   Genes: fig|195103.10.peg.1634

12. cobyrinate L glutamine amido ligase ADP forming (rxn06979_c0), EC 6.3.5.11
   2 H+ + Cob(II)yrinate diamide + 2 Phosphate + 2 L-Glutamate + 2 ADP -> Cobyrinate + 2 ATP + 2 L-Glutamine + 2 H2O  (cytosol_0)
   Genes: unknown gene

13. precorrin-8X methylmutase (rxn04052_c0), EC 5.4.1.2, 5.4.99.60
   Cobyrinate -> 2 H+ + Cobalt-precorrin 8  (cytosol_0)
   Genes: unknown gene

14. 5 aminolevulinate hydro lyase adding 5 aminolevulinate and cyclizing porphobilinogen forming (rxn00029_c0), EC 4.2.1.24
   2 5-Aminolevulinate -> 2 H2O + H+ + Porphobilinogen  (cytosol_0)
   Genes: fig|195103.10.peg.1630

15. porphobilinogen 4 2 carboxyethyl 3 carboxymethylpyrrol 2 ylmethyltransferase hydrolysing (rxn00060_c0), EC 2.5.1.61, 4.3.1.8
   H2O + 4 Porphobilinogen -> 4 NH3 + Hydroxymethylbilane  (cytosol_0)
   Genes: fig|195103.10.peg.1632

16. Hydroxymethylbilane hydro-lyase(cyclizing) (rxn02264_c0), EC 4.2.1.75
   Hydroxymethylbilane <-> H2O + UroporphyrinogenIII  (cytosol_0)
   Genes: fig|195103.10.peg.1631

17. L-threonine-O-3-phosphate carboxy-lyase (rxn04385_c0), EC 4.1.1.81
   H+ + L-Threonine phosphate <-> CO2 + (R)-1-Aminopropan-2-yl phosphate  (cytosol_0)
   Genes: fig|195103.10.peg.1251

18. Nicotinate nucleotide dimethylbenzimidazole phospho D ribosyltransferase (rxn02897_c0), EC 2.4.2.21
   Nicotinate ribonucleotide + Dimethylbenzimidazole <-> H+ + Niacin + alpha-Ribazole 5'-phosphate  (cytosol_0)
   Genes: fig|195103.10.peg.1245

19. alpha-ribazole 5-phosphate phosphatase (rxn03150_c0), EC 3.1.3.73
   alpha-Ribazole 5'-phosphate + H2O -> Phosphate + alpha-Ribazole  (cytosol_0)
   Genes: unknown gene

20. protoheme ferro lyase protoporphyrin forming (rxn00224_c0), EC 4.99.1.1
   Heme + 2 H+ -> Protoporphyrin + Fe2+  (cytosol_0)
   Genes: unknown gene

21. Protoporphyrinogen-IX:oxygen oxidoreductase (rxn02304_c0), EC 1.3.3.4
   6 H2O + 2 Protoporphyrin -> 2 ProtoporphyrinogenIX + 3 O2  (cytosol_0)
   Genes: unknown gene

22. Coproporphyrinogen:oxygen oxidoreductase(decarboxylating) (rxn02303_c0), EC 1.3.3.3
   ProtoporphyrinogenIX + 2 H2O + 2 CO2 -> CoproporphyrinogenIII + 2 H+ + O2  (cytosol_0)
   Genes: unknown gene

23. Uroporphyrinogen-III carboxy-lyase (rxn02288_c0), EC 4.1.1.37
   4 CO2 + CoproporphyrinogenIII -> 4 H+ + UroporphyrinogenIII  (cytosol_0)
   Genes: unknown gene

24. S-Adenosyl-L-methionine:uroporphyrin-III C-methyltransferase (rxn02056_c0), EC 4.99.1.4
   Fe2+ + Sirohydrochlorin -> 2 H+ + Siroheme  (cytosol_0)
   Genes: unknown gene

25. cobalt-precorrin-4 methyltransferase (rxn04048_c0), EC 2.1.1.133
   H+ + S-Adenosyl-homocysteine + Cobalt-precorrin 5 -> Cobalt-precorrin 4 + S-Adenosyl-L-methionine  (cytosol_0)
   Genes: unknown gene

26. precorrin-3B C17-methyltransferase (rxn04047_c0), EC 2.1.1.131
   S-Adenosyl-homocysteine + Cobalt-precorrin 4 -> S-Adenosyl-L-methionine + Cobalt-precorrin 3  (cytosol_0)
   Genes: unknown gene

27. S-Adenosyl-L-methionine:uroporphyrin-III C-methyltransferase (rxn02774_c0), EC 1.3.1.76
   NAD + Precorrin 2 -> Sirohydrochlorin + 2 H+ + NADH  (cytosol_0)
   Genes: unknown gene

28. sirohydrochlorin cobalt-lyase (rxn04045_c0), EC 4.99.1.3
   Co2+ + Sirohydrochlorin <-> 2 H+ + Cobalt-precorrin 2  (cytosol_0)
   Genes: fig|195103.10.peg.1389

29. precorrin-6A reductase (rxn04050_c0), EC 1.3.1.54
   NADP + Cobalt-precorrin 6B -> NADPH + Cobalt-precorrin 6 + H+  (cytosol_0)
   Genes: unknown gene

30. Fe(II):oxygen oxidoreductase (rxn00056_c0), EC 1.16.3.1
   4 fe3 + 2 H2O -> 4 Fe2+ + O2 + 4 H+  (cytosol_0)
   Genes: unknown gene